A KEGG organism pathway
Organism: Sphingopyxis sp. EG6 (Prokaryotes > Bacteria > Alphaproteobacteria > Sphingopyxis)
Genes are placed on KEGG's reference pathway by orthology. The organism may not use every step.
Only part of this genome's gene assignments is listed here.

Reactions
  Trinitrotoluene => 4-Hydroxylamino-2,6-dinitrotoluene. Trinitrotoluene + 2 NADPH + 2 H+ <=> 4-Hydroxylamino-2,6-dinitrotoluene + 2 NADP+ + H2O (R08014, EC 1.-.-.-). Catalysed by N-ethylmaleimide reductase: SPYCW_3339.
  Trinitrotoluene => 4-Hydroxylamino-2,6-dinitrotoluene. Trinitrotoluene + 2 NADH + 2 H+ <=> 4-Hydroxylamino-2,6-dinitrotoluene + 2 NAD+ + H2O (R08017, EC 1.-.-.-). Catalysed by N-ethylmaleimide reductase: SPYCW_3339.
  Trinitrotoluene => 2-Hydroxylamino-4,6-dinitrotoluene. Trinitrotoluene + 2 NADH + 2 H+ <=> 2-Hydroxylamino-4,6-dinitrotoluene + 2 NAD+ + H2O (R08042, EC 1.-.-.-). Catalysed by N-ethylmaleimide reductase: SPYCW_3339.

This pathway is Nitrotoluene degradation - Sphingopyxis sp. EG6.
KEGG pathway speg00633
Class: Metabolism > Xenobiotics biodegradation and metabolism
